Pathway: Biosynthesis of amino acids - Treponema putidum
KEGG pathway tpk01230
Organism: Treponema putidum (Prokaryotes > Bacteria > Spirochaetota > Treponema)
Derived from the reference map by orthology, which does not show that the pathway is active here.
Class: Pathway map

[Glycolysis, core module involving three-carbon compounds (module M00002, complete in this genome)]
Step 1: Glycerone phosphate <=> D-Glyceraldehyde 3-phosphate. D-Glyceraldehyde 3-phosphate <=> Glycerone phosphate (R01015, EC 5.3.1.1). Catalysed by triosephosphate isomerase (TIM): tpiA (JO40_09115).
Step 2: D-Glyceraldehyde 3-phosphate <=> 3-Phospho-D-glyceroyl phosphate. D-Glyceraldehyde 3-phosphate + Orthophosphate + NAD+ <=> 3-Phospho-D-glyceroyl phosphate + NADH + H+ (R01061, EC 1.2.1.12). Catalysed by glyceraldehyde 3-phosphate dehydrogenase (phosphorylating): JO40_11875.
Step 3: 3-Phospho-D-glyceroyl phosphate <=> 3-Phospho-D-glycerate. ATP + 3-Phospho-D-glycerate <=> ADP + 3-Phospho-D-glyceroyl phosphate (R01512, EC 2.7.2.3). Catalysed by phosphoglycerate kinase: pgk (JO40_10635).
Step 4: 3-Phospho-D-glycerate <=> 2-Phospho-D-glycerate. 2-Phospho-D-glycerate <=> 3-Phospho-D-glycerate (R01518, EC 5.4.2.11). Catalysed by 2,3-bisphosphoglycerate-dependent phosphoglycerate mutase: gpmA (JO40_10710).
Step 5: 2-Phospho-D-glycerate <=> Phosphoenolpyruvate. 2-Phospho-D-glycerate <=> Phosphoenolpyruvate + H2O (R00658, EC 4.2.1.11). Catalysed by enolase 1/2/3: eno (JO40_01310).
Step 6: Phosphoenolpyruvate => Pyruvate. ATP + Pyruvate <=> ADP + Phosphoenolpyruvate (R00200, EC 2.7.1.40). Catalysed by pyruvate kinase: JO40_02070.

[Shikimate pathway, phosphoenolpyruvate + erythrose-4P => chorismate (module M00022, partly present)]
Step 1: Phosphoenolpyruvate + D-Erythrose 4-phosphate => 2-Dehydro-3-deoxy-D-arabino-heptonate 7-phosphate. Reaction R01826. No gene is listed for this step.
Step 2: 2-Dehydro-3-deoxy-D-arabino-heptonate 7-phosphate => 3-Dehydroquinate. 2-Dehydro-3-deoxy-D-arabino-heptonate 7-phosphate <=> 3-Dehydroquinate + Orthophosphate (R03083, EC 4.2.3.4). Catalysed by 3-dehydroquinate synthase: JO40_05290.
Step 3: 3-Dehydroquinate => 3-Dehydroshikimate. 3-Dehydroquinate <=> 3-Dehydroshikimate + H2O (R03084, EC 4.2.1.10). Catalysed by 3-dehydroquinate dehydratase / shikimate dehydrogenase: JO40_11515.
Step 4: 3-Dehydroshikimate => Shikimate. Shikimate + NADP+ <=> 3-Dehydroshikimate + NADPH + H+ (R02413, EC 1.1.1.25). Catalysed by 3-dehydroquinate dehydratase / shikimate dehydrogenase: JO40_11515.
Step 5: Shikimate => Shikimate 3-phosphate. ATP + Shikimate <=> ADP + Shikimate 3-phosphate (R02412, EC 2.7.1.71). Catalysed by shikimate kinase: JO40_08330.
Step 6: Shikimate 3-phosphate => 5-O-(1-Carboxyvinyl)-3-phosphoshikimate. Phosphoenolpyruvate + Shikimate 3-phosphate <=> Orthophosphate + 5-O-(1-Carboxyvinyl)-3-phosphoshikimate (R03460, EC 2.5.1.19). Catalysed by 3-phosphoshikimate 1-carboxyvinyltransferase: JO40_10755.
Step 7: 5-O-(1-Carboxyvinyl)-3-phosphoshikimate => Chorismate. 5-O-(1-Carboxyvinyl)-3-phosphoshikimate <=> Chorismate + Orthophosphate (R01714, EC 4.2.3.5). Catalysed by chorismate synthase: JO40_08735.

[Pentose phosphate pathway, non-oxidative phase, fructose-6P => ribose-5P (module M00007, partly present)]
Step 1: D-Fructose 6-phosphate + D-Glyceraldehyde 3-phosphate <=> D-Erythrose 4-phosphate + D-Xylulose 5-phosphate (R01067, EC 2.2.1.1). Catalysed by transketolase: JO40_10925.
Step 2: D-Erythrose 4-phosphate + D-Fructose 6-phosphate <=> Sedoheptulose 7-phosphate + D-Glyceraldehyde 3-phosphate. Reaction R08575. No gene is listed for this step.
Step 3: Sedoheptulose 7-phosphate + D-Glyceraldehyde 3-phosphate <=> D-Ribose 5-phosphate + D-Xylulose 5-phosphate (R01641, EC 2.2.1.1). Catalysed by transketolase: JO40_10925.
Step 4: D-Xylulose 5-phosphate <=> D-Ribulose 5-phosphate. D-Ribulose 5-phosphate <=> D-Xylulose 5-phosphate (R01529, EC 5.1.3.1). Catalysed by ribulose-phosphate 3-epimerase: JO40_05115.
Step 5: D-Ribulose 5-phosphate <=> D-Ribose 5-phosphate. D-Ribose 5-phosphate <=> D-Ribulose 5-phosphate (R01056, EC 5.3.1.6). Catalysed by ribose 5-phosphate isomerase A: JO40_11520; ribose 5-phosphate isomerase B: JO40_07220.

[Cysteine biosynthesis, methionine => cysteine (module M00609, partly present)]
Step 1: L-Methionine => S-Adenosyl-L-methionine. Orthophosphate + Diphosphate + S-Adenosyl-L-methionine <=> ATP + L-Methionine + H2O (R00177, EC 2.5.1.6). Catalysed by S-adenosylmethionine synthetase: JO40_00260.
Step 2: S-Adenosyl-L-methionine <=> S-Adenosyl-L-homocysteine (R10404, EC 2.1.1.-). Catalysed by putative AdoMet-dependent methyltransferase: JO40_02145.
Step 3: S-Adenosyl-L-homocysteine => S-Ribosyl-L-homocysteine. S-Adenosyl-L-homocysteine + H2O <=> S-Ribosyl-L-homocysteine + Adenine (R00194, EC 3.2.2.9). Catalysed by adenosylhomocysteine nucleosidase: JO40_05295.
Step 4: S-Ribosyl-L-homocysteine => L-Homocysteine. Reaction R01291. No gene is listed for this step.
Step 5: L-Homocysteine => L-Cystathionine. Reaction R10305. No gene is listed for this step.
Step 6: L-Cystathionine => L-Cysteine. Reaction R01001. No gene is listed for this step.

[Further reactions]
N-Succinyl-LL-2,6-diaminoheptanedioate => LL-2,6-Diaminoheptanedioate. N-Succinyl-LL-2,6-diaminoheptanedioate + H2O <=> Succinate + LL-2,6-Diaminoheptanedioate (R02734, EC 3.5.1.18). Catalysed by succinyl-diaminopimelate desuccinylase: JO40_06305.
L-Cystathionine => L-Homocysteine. L-Cystathionine + H2O <=> L-Homocysteine + Ammonia + Pyruvate (R01286, EC 4.4.1.13). Catalysed by cysteine-S-conjugate beta-lyase: JO40_08935, JO40_10845.
L-Glutamate => N-Acetyl-L-glutamate. Acetyl-CoA + L-Glutamate <=> CoA + N-Acetyl-L-glutamate (R00259, EC 2.3.1.1). Catalysed by N-acetylglutamate synthase: JO40_06040.
Carbamoyl phosphate + L-Ornithine => L-Citrulline. Carbamoyl phosphate + L-Ornithine <=> Orthophosphate + L-Citrulline (R01398, EC 2.1.3.3). Catalysed by ornithine carbamoyltransferase: JO40_00900.
O-Phospho-L-homoserine => L-Threonine. O-Phospho-L-homoserine + H2O <=> L-Threonine + Orthophosphate (R01466, EC 4.2.3.1). Catalysed by threonine synthase: JO40_01655, JO40_03505.
D-Fructose 6-phosphate <=> D-Fructose 1,6-bisphosphate. ATP + D-Fructose 6-phosphate <=> ADP + D-Fructose 1,6-bisphosphate (R00756, EC 2.7.1.11). Catalysed by 6-phosphofructokinase 1: JO40_06325.
D-Fructose 1,6-bisphosphate <=> D-Glyceraldehyde 3-phosphate. D-Fructose 1,6-bisphosphate <=> Glycerone phosphate + D-Glyceraldehyde 3-phosphate (R01068, EC 4.1.2.13). Catalysed by fructose-bisphosphate aldolase, class I: JO40_04140.
Chorismate <=> Prephenate (R01715, EC 5.4.99.5). Catalysed by chorismate mutase: JO40_11795.
D-Ribose 5-phosphate => 5-Phospho-alpha-D-ribose 1-diphosphate. ATP + D-Ribose 5-phosphate <=> AMP + 5-Phospho-alpha-D-ribose 1-diphosphate (R01049, EC 2.7.6.1). Catalysed by ribose-phosphate pyrophosphokinase: JO40_04205.
L-Histidinol phosphate => L-Histidinol. L-Histidinol phosphate + H2O <=> L-Histidinol + Orthophosphate (R03013, EC 3.1.3.15). Catalysed by histidinol-phosphatase (PHP family): JO40_02170.
L-Glutamine => L-Glutamate. 2 L-Glutamate + NADP+ <=> L-Glutamine + 2-Oxoglutarate + NADPH + H+ (R00114, EC 1.4.1.13). Catalysed by glutamate synthase (NADPH) small chain: JO40_03620.
L-Threonine <=> Glycine. L-Threonine <=> Glycine + Acetaldehyde (R00751, EC 4.1.2.48). Catalysed by threonine aldolase: JO40_03870.
Glycine <=> L-Serine. 5,10-Methylenetetrahydrofolate + Glycine + H2O <=> Tetrahydrofolate + L-Serine (R00945, EC 2.1.2.1). Catalysed by glycine hydroxymethyltransferase: JO40_03455.
L-Serine => Pyruvate. L-Serine <=> Pyruvate + Ammonia (R00220, EC 4.3.1.17). Catalysed by L-serine dehydratase: JO40_11760, JO40_11765.
L-Ornithine => L-Proline. L-Ornithine <=> L-Proline + Ammonia (R00671, EC 4.3.1.12). Catalysed by ornithine cyclodeaminase: JO40_05945.

[Modules complete in this genome]
Glycolysis, core module involving three-carbon compounds (M00002)
PRPP biosynthesis, ribose-5P => PRPP (M00005)
